Purine metabolism in Alteromonas macleodii
Subsystem of MIT1002_PriorityList_SEED_model (C-CoMP-STC/GEM-mit1002), a genome-scale metabolic model of Alteromonas macleodii. It holds 77 reactions and 88 genes.
The model file names no subsystems; reactions are grouped by the subsystem or pathway that their identifiers have in BiGG, VMH, KEGG or MetaCyc, so a group may be only a fragment of its pathway.

1. ATP phosphohydrolase (protein-secreting), EC 3.6.1.15, 3.6.1.3, 3.6.1.5
   H2O + ATP -> ADP + Phosphate + H+  (cytosol_0)
   Genes: MIT1002_00941 or MIT1002_00515 or MIT1002_01332 or MIT1002_00148 or MIT1002_03803 or MIT1002_00071 or MIT1002_02960 or MIT1002_00666 or MIT1002_00153 or MIT1002_03342 or MIT1002_03764 or MIT1002_00111 or MIT1002_01999 or MIT1002_01333 or MIT1002_03748 or MIT1002_02593

2. XTP pyrophosphohydrolase, EC 3.6.1.-, 3.6.1.19, 3.6.1.66
   H2O + XTP -> PPi + 2 H+ + XMP  (cytosol_0)
   Genes: MIT1002_00940

3. Xanthosine-5'-phosphate:L-glutamine amido-ligase (AMP-forming), EC 6.3.5.2
   H2O + ATP + L-Glutamine + XMP -> PPi + AMP + L-Glutamate + 3 H+ + GMP  (cytosol_0)
   Genes: MIT1002_02778

4. Guanosine 5'-monophosphate phosphohydrolase, EC 3.1.3.5
   H2O + GMP -> Phosphate + Guanosine  (cytosol_0)
   Genes: MIT1002_00704 or MIT1002_00713 or MIT1002_00705 or MIT1002_03991 or MIT1002_00703

5. guanosine phosphate alpha D ribosyltransferase, EC 2.4.2.1, 2.4.2.15
   Phosphate + Guanosine <-> Guanine + Ribose 1-phosphate  (cytosol_0)
   Genes: MIT1002_01116

6. GMP diphosphate 5 phospho alpha D ribosyltransferase, EC 2.4.2.22, 2.4.2.7, 2.4.2.8
   PRPP + Guanine -> PPi + H+ + GMP  (cytosol_0)
   Genes: MIT1002_01649

7. ATP GMP phosphotransferase, EC 2.7.4.8
   ATP + H+ + GMP <-> ADP + GDP  (cytosol_0)
   Genes: MIT1002_00106

8. Guanine aminohydrolase, EC 3.5.4.3
   H2O + H+ + Guanine -> NH3 + XAN  (cytosol_0)
   Genes: MIT1002_01570 or MIT1002_01683 or MIT1002_01589

9. hypoxanthine NAD plus oxidoreductase, EC 1.17.1.4
   H2O + NAD + HYXN <-> NADH + H+ + XAN  (cytosol_0)
   Genes: MIT1002_01574 or MIT1002_02932 or MIT1002_01575 or MIT1002_02931 or MIT1002_02933 or MIT1002_02320

10. xanthine:NAD+ oxidoreductase, EC 1.1.1.204, 1.17.1.4
   H2O + NAD + XAN -> NADH + H+ + Urate  (cytosol_0)
   Genes: MIT1002_02933 or MIT1002_02320 or MIT1002_02931 or MIT1002_01574 or MIT1002_02932 or MIT1002_01575

11. Xanthosine ribohydrolase, EC 3.2.2.1, 3.2.2.8
   H2O + Xanthosine <-> D-Ribose + XAN  (cytosol_0)
   Genes: MIT1002_02989

12. Adenosine ribohydrolase, EC 3.2.2.1, 3.2.2.7, 3.2.2.8
   H2O + Adenosine <-> D-Ribose + Adenine  (cytosol_0)
   Genes: MIT1002_02989

13. Inosine ribohydrolase, EC 3.2.2.1, 3.2.2.2, 3.2.2.8
   H2O + Inosine <-> D-Ribose + HYXN  (cytosol_0)
   Genes: MIT1002_02989

14. Guanosine ribohydrolase, EC 3.2.2.1, 3.2.2.8
   H2O + Guanosine <-> D-Ribose + Guanine  (cytosol_0)
   Genes: MIT1002_02989

15. IMP diphosphate phospho D ribosyltransferase, EC 2.4.2.8
   PRPP + HYXN -> PPi + H+ + IMP  (cytosol_0)
   Genes: MIT1002_01649

16. IMP:L-aspartate ligase (GDP-forming), EC 6.3.4.4
   GTP + L-Aspartate + IMP -> Phosphate + GDP + 2 H+ + Adenylosuccinate  (cytosol_0)
   Genes: MIT1002_00533

17. N6 1 2 dicarboxyethylAMP AMP lyase fumarate forming, EC 4.3.2.2
   Adenylosuccinate <-> AMP + Fumarate  (cytosol_0)
   Genes: MIT1002_01826

18. 1 5 Phosphoribosyl 5 amino 4 N succinocarboxamide imidazole AMP lyase, EC 4.3.2.2
   SAICAR <-> H+ + Fumarate + AICAR  (cytosol_0)
   Genes: MIT1002_01826

19. 10 Formyltetrahydrofolate 5 phosphoribosyl 5 amino 4 imidazolecarboxamide formyltransferase, EC 2.1.2.3
   10-Formyltetrahydrofolate + AICAR <-> Tetrahydrofolate + FAICAR  (cytosol_0)
   Genes: MIT1002_03959

20. 10 Formyltetrahydrofolate 5 phosphoribosylglycinamide formyltransferase, EC 2.1.2.2
   10-Formyltetrahydrofolate + GAR <-> H+ + Tetrahydrofolate + N-Formyl-GAR  (cytosol_0)
   Genes: MIT1002_02220

21. 5 Phosphoribosylformylglycinamide L glutamine amido ligase ADP forming, EC 6.3.5.3
   H2O + ATP + L-Glutamine + N-Formyl-GAR -> ADP + Phosphate + L-Glutamate + H+ + 5'-Phosphoribosylformylglycinamidine  (cytosol_0)
   Genes: MIT1002_01027

22. 2 Formamido N1 5 phosphoribosylacetamidine cyclo ligase ADP forming, EC 6.3.3.1
   ATP + 5'-Phosphoribosylformylglycinamidine -> ADP + Phosphate + H+ + AIR  (cytosol_0)
   Genes: MIT1002_02219

23. 5 amino 1 5 phospho D ribosylimidazole carbon dioxide ligase ADP forming, EC 6.3.4.18
   ATP + H2CO3 + AIR -> ADP + Phosphate + H+ + 5-phosphoribosyl-5-carboxyaminoimidazole  (cytosol_0)
   Genes: MIT1002_00522

24. 5-carboxyamino-1-(5-phospho-D-ribosyl)imidazole carboxymutase, EC 5.4.99.18
   5-phosphoribosyl-5-carboxyaminoimidazole <-> 5'-Phosphoribosyl-4-carboxy-5-aminoimidazole  (cytosol_0)
   Genes: MIT1002_00521

25. 1 5 Phosphoribosyl 5 amino 4 carboxyimidazole L aspartate ligase ADP forming, EC 6.3.2.6
   ATP + L-Aspartate + 5'-Phosphoribosyl-4-carboxy-5-aminoimidazole -> ADP + Phosphate + H+ + SAICAR  (cytosol_0)
   Genes: MIT1002_02205

26. IMP 1,2-hydrolase (decyclizing), EC 2.1.2.3, 3.5.4.10
   H2O + IMP <-> FAICAR  (cytosol_0)
   Genes: MIT1002_03959

27. Inosine 5'-monophosphate phosphohydrolase, EC 3.1.3.5, 3.1.3.99
   H2O + IMP -> Phosphate + Inosine  (cytosol_0)
   Genes: MIT1002_00704 or MIT1002_03991 or MIT1002_00703 or MIT1002_00713 or MIT1002_00705

28. inosine phosphate alpha D ribosyltransferase, EC 2.4.2.1, 2.4.2.15
   Phosphate + Inosine <-> HYXN + Ribose 1-phosphate  (cytosol_0)
   Genes: MIT1002_01116

29. Adenosine phosphate alpha D ribosyltransferase, EC 2.4.2.1
   Phosphate + Adenosine <-> Adenine + Ribose 1-phosphate  (cytosol_0)
   Genes: MIT1002_01116

30. Adenine aminohydrolase, EC 3.5.4.2
   H2O + H+ + Adenine -> NH3 + HYXN  (cytosol_0)
   Genes: MIT1002_01580

31. AMP phosphoribohydrolase, EC 3.2.2.4
   H2O + AMP <-> ribose-5-phosphate + Adenine  (cytosol_0)
   Genes: MIT1002_00986

32. AMP diphosphate phospho D ribosyltransferase, EC 2.4.2.7, 2.4.2.8
   PRPP + Adenine -> PPi + AMP + H+  (cytosol_0)
   Genes: MIT1002_02655

33. Xanthosine:orthophosphate ribosyltransferase, EC 2.4.2.-, 2.4.2.1
   Phosphate + Xanthosine <-> XAN + Ribose 1-phosphate  (cytosol_0)
   Genes: MIT1002_01116

34. XMP:pyrophosphate phosphoribosyltransferase, EC 2.4.2.22, 2.4.2.8
   PRPP + XAN -> PPi + H+ + XMP  (cytosol_0)
   Genes: MIT1002_01649

35. Xanthosine 5'-phosphate phosphohydrolase, EC 3.1.3.5
   H2O + XMP -> Phosphate + Xanthosine  (cytosol_0)
   Genes: MIT1002_00704 or MIT1002_00713 or MIT1002_00705 or MIT1002_03991 or MIT1002_00703

36. IMP:NAD+ oxidoreductase, EC 1.1.1.205
   H2O + NAD + IMP <-> NADH + H+ + XMP  (cytosol_0)
   Genes: MIT1002_03506 or MIT1002_01358 or MIT1002_02779

37. ATP:AMP phosphotransferase, EC 2.7.4.3
   ATP + AMP + H+ <-> 2 ADP  (cytosol_0)
   Genes: MIT1002_02647

38. 2'-Deoxyguanosine 5'-monophosphate phosphohydrolase, EC 3.1.3.5
   H2O + dGMP -> Phosphate + Deoxyguanosine  (cytosol_0)
   Genes: MIT1002_02307 or MIT1002_00704 or MIT1002_03991 or MIT1002_00703 or MIT1002_00713 or MIT1002_00705

39. dGTP triphosphohydrolase, EC 3.1.5.1
   H2O + dGTP <-> Deoxyguanosine + Triphosphate  (cytosol_0)
   Genes: MIT1002_02308

40. ATP ADP phosphatransferase
   <->
   Genes: MIT1002_02793 or MIT1002_03971

41. 5 phosphoribosylamine diphosphate phospho alpha D ribosyltransferase glutamate amidating, EC 2.4.2.14
   H2O + L-Glutamine + PRPP -> PPi + L-Glutamate + H+ + 5-Phosphoribosylamine  (cytosol_0)
   Genes: MIT1002_02524

42. 5-Phospho-D-ribosylamine:glycine ligase (ADP-forming), EC 6.3.4.13
   ATP + Glycine + 5-Phosphoribosylamine -> ADP + Phosphate + H+ + GAR  (cytosol_0)
   Genes: MIT1002_03961

43. ATP GDP phosphotransferase, EC 2.7.4.6
   ATP + GDP <-> ADP + GTP  (cytosol_0)
   Genes: MIT1002_02793

44. Adenosine 5'-monophosphate phosphohydrolase, EC 3.1.3.5
   H2O + AMP -> Phosphate + Adenosine  (cytosol_0)
   Genes: MIT1002_00703 or MIT1002_03991 or MIT1002_00705 or MIT1002_00713 or MIT1002_00704

45. Adenosine aminohydrolase, EC 3.5.4.4
   H2O + H+ + Adenosine -> NH3 + Inosine  (cytosol_0)
   Genes: MIT1002_01683 or MIT1002_02946 or MIT1002_01589

46. P1 P4 bis5 adenosyl tetraphosphate nucleotidebisphosphohydrolase, EC 3.6.1.41
   H2O + AppppA -> 2 ADP  (cytosol_0)
   Genes: MIT1002_00779

47. ATP:(d)GMP phosphotransferase, EC 2.7.4.12, 2.7.4.8
   ATP + H+ + dGMP <-> ADP + dGDP  (cytosol_0)
   Genes: MIT1002_00106

48. dGTP pyruvate 2 O phosphotransferase, EC 2.7.1.40
   Pyruvate + dGTP <-> Phosphoenolpyruvate + H+ + dGDP  (cytosol_0)
   Genes: MIT1002_02409

49. dATP pyruvate 2 O phosphotransferase, EC 2.7.1.40
   Pyruvate + dATP <-> Phosphoenolpyruvate + H+ + dADP  (cytosol_0)
   Genes: MIT1002_02409

50. ATP dAMP phosphotransferase, EC 2.7.4.11, 2.7.4.3
   ATP + H+ + dAMP <-> ADP + dADP  (cytosol_0)
   Genes: MIT1002_02647

51. ATP dADP phosphotransferase, EC 2.7.4.6
   ATP + dADP <-> ADP + dATP  (cytosol_0)
   Genes: MIT1002_02793

52. ATP dGDP phosphotransferase, EC 2.7.4.6
   ATP + dGDP <-> ADP + dGTP  (cytosol_0)
   Genes: MIT1002_02793

53. ADPribose ribophosphohydrolase, EC 3.6.1.-, 3.6.1.13, 3.6.1.21
   H2O + ADPribose -> AMP + 2 H+ + ribose-5-phosphate  (cytosol_0)
   Genes: MIT1002_03992 or MIT1002_01470 or MIT1002_00671

54. 2 Deoxyadenosine 5 diphosphate oxidized thioredoxin 2 oxidoreductase, EC 1.17.4.1
   ADP + trdrd -> H2O + dADP + trdox  (cytosol_0)
   Genes: MIT1002_02196 or MIT1002_02195

55. GTP pyruvate 2 O phosphotransferase, EC 2.7.1.40
   Pyruvate + GTP -> GDP + Phosphoenolpyruvate + H+  (cytosol_0)
   Genes: MIT1002_02409

56. ATP GTP 3 diphosphotransferase, EC 2.7.6.5
   ATP + GTP -> AMP + 2 H+ + Guanosine 5'-triphosphate,3'-diphosphate  (cytosol_0)
   Genes: MIT1002_00108 or MIT1002_00794

57. Guanosine 3'-diphosphate 5'-triphosphate 5'-phosphohydrolase, EC 3.6.1.11, 3.6.1.40
   H2O + Guanosine 5'-triphosphate,3'-diphosphate -> Phosphate + H+ + Guanosine 3',5'-bis(diphosphate)  (cytosol_0)
   Genes: MIT1002_00514 or MIT1002_00871

58. guanosine 3 5 bisdiphosphate 3 diphosphohydrolase, EC 3.1.7.2
   H2O + Guanosine 3',5'-bis(diphosphate) -> PPi + GDP  (cytosol_0)
   Genes: MIT1002_00108

59. ATP diphosphate lyase cyclizing 3 5 cyclic AMP forming, EC 4.6.1.1
   ATP -> PPi + H+ + cAMP  (cytosol_0)
   Genes: MIT1002_01825 or MIT1002_02924 or MIT1002_00421

60. Adenosine 3',5'-phosphate 5'-nucleotidohydrolase, EC 3.1.4.17, 3.1.4.53
   H2O + cAMP <-> AMP + H+  (cytosol_0)
   Genes: MIT1002_00673

61. 2'-Deoxyadenosine 5'-monophosphate phosphohydrolase, EC 3.1.3.5
   H2O + dAMP -> Phosphate + Deoxyadenosine  (cytosol_0)
   Genes: MIT1002_00703 or MIT1002_03991 or MIT1002_00713 or MIT1002_00705 or MIT1002_02307 or MIT1002_00704

62. Deoxyadenosine aminohydrolase, EC 3.5.4.4
   H2O + H+ + Deoxyadenosine -> NH3 + Deoxyinosine  (cytosol_0)
   Genes: MIT1002_01683 or MIT1002_01589 or MIT1002_02946

63. GTP diphosphohydrolase diphosphate forming, EC 3.6.1.19, 3.6.1.8
   H2O + GTP -> PPi + 2 H+ + GMP  (cytosol_0)
   Genes: MIT1002_00795

64. 2 Deoxyguanosine 5 diphosphate oxidized thioredoxin 2 oxidoreductase, EC 1.17.4.1
   GDP + trdrd -> H2O + dGDP + trdox  (cytosol_0)
   Genes: MIT1002_02212 or MIT1002_00529 or MIT1002_01306 or MIT1002_02195 or MIT1002_00516 or MIT1002_02196

65. ATP diphosphohydrolase diphosphate forming, EC 3.6.1.8
   H2O + ATP -> PPi + AMP + 2 H+  (cytosol_0)
   Genes: MIT1002_00795

66. 5-Hydroxyisourate amidohydrolase, EC 3.5.2.17
   H2O + 5-Hydroxyisourate -> H+ + 5-Hydroxy-2-oxo-4-ureido-2,5-dihydro-1H-imidazole-5-carboxylate  (cytosol_0)
   Genes: MIT1002_01571

67. rxn04457
   5-Hydroxy-2-oxo-4-ureido-2,5-dihydro-1H-imidazole-5-carboxylate -> CO2 + (R)-Allantoin  (cytosol_0)
   Genes: unknown gene

68. 2 oxo 4 hydroxy 4 carboxy 5 ureidoimidazoline decarboxylase, EC 4.1.1.-
   5-Hydroxy-2-oxo-4-ureido-2,5-dihydro-1H-imidazole-5-carboxylate -> CO2 + Allantoin  (cytosol_0)
   Genes: MIT1002_01572

69. 5-hydroxy-2-oxo-4-ureido-2,5-dihydro-1H-imidazole-5-carboxylate carboxy-lyase [(S)-allantoin-forming], EC 4.1.1.97
   H+ + 5-Hydroxy-2-oxo-4-ureido-2,5-dihydro-1H-imidazole-5-carboxylate -> CO2 + (S)-(+)-allantoin  (cytosol_0)
   Genes: MIT1002_01572

70. (S)(+)-Allantoin amidohydrolase, EC 3.5.2.5
   H2O + (S)-(+)-allantoin -> H+ + Allantoate  (cytosol_0)
   Genes: MIT1002_01577

71. allantoate amidinohydrolase (decarboxylating), EC 3.5.3.9
   H2O + 2 H+ + Allantoate -> CO2 + NH3 + Ureidoglycine  (cytosol_0)
   Genes: MIT1002_01591

72. ATP dIDP phosphotransferase, EC 2.7.4.6
   ATP + dIDP <-> ADP + dITP  (cytosol_0)
   Genes: MIT1002_02793

73. 3 phosphoadenylyl sulfate sulfohydrolase, EC 3.6.1.9, 3.6.2.2
   H2O + 3-phosphoadenylylsulfate <-> Adenosine 3-5-bisphosphate + Sulfate + 2 H+  (cytosol_0)
   Genes: MIT1002_00223

74. ATP:sulfate adenylyltransferase, EC 2.7.7.4
   ATP + Sulfate -> PPi + APS  (cytosol_0)
   Genes: MIT1002_01274 or MIT1002_01271

75. ATP:adenylylsulfate 3'-phosphotransferase, EC 2.7.1.25
   ATP + APS -> ADP + 3-phosphoadenylylsulfate + H+  (cytosol_0)
   Genes: MIT1002_01273

76. ATP IDP phosphotransferase, EC 2.7.4.6
   ATP + IDP <-> ADP + ITP  (cytosol_0)
   Genes: MIT1002_02793

77. ITP phosphohydrolase, EC 3.6.1.-, 3.6.1.15, 3.6.1.5
   H2O + ITP -> Phosphate + H+ + IDP  (cytosol_0)
   Genes: MIT1002_03990

Genes: MIT1002_01649, MIT1002_00941, MIT1002_00515, MIT1002_01332, MIT1002_00148, MIT1002_03803, MIT1002_00071, MIT1002_02960, MIT1002_00666, MIT1002_00153, MIT1002_03342, MIT1002_03764, MIT1002_00111, MIT1002_01999, MIT1002_01333, MIT1002_03748, MIT1002_02593, MIT1002_00223, MIT1002_01116, MIT1002_01826, MIT1002_01574, MIT1002_02932, MIT1002_01575, MIT1002_02931, MIT1002_02933, MIT1002_02320, MIT1002_00940, MIT1002_00673, MIT1002_01273, MIT1002_00108, MIT1002_02647, MIT1002_01580, MIT1002_00704, MIT1002_00713, MIT1002_00705, MIT1002_03991, MIT1002_00703, MIT1002_00986, MIT1002_02409, MIT1002_02307, MIT1002_02778, MIT1002_00514, MIT1002_00871, MIT1002_02793, MIT1002_03971, MIT1002_02989, MIT1002_02655, MIT1002_02524, MIT1002_00533, MIT1002_02308, MIT1002_00779, MIT1002_00106, MIT1002_02205, MIT1002_03959, MIT1002_00521, MIT1002_03992, MIT1002_01470, MIT1002_00671, MIT1002_03961, MIT1002_02196, MIT1002_02195, MIT1002_01274, MIT1002_01271, MIT1002_00794, MIT1002_01825, MIT1002_02924, MIT1002_00421, MIT1002_01572, MIT1002_02219, MIT1002_03506, MIT1002_01358, MIT1002_02779, MIT1002_01027, MIT1002_03990, MIT1002_00795, MIT1002_02212, MIT1002_00529, MIT1002_01306, MIT1002_00516, MIT1002_01571, MIT1002_01570, MIT1002_01683, MIT1002_01589, MIT1002_01591, MIT1002_00522, MIT1002_02220, MIT1002_02946, MIT1002_01577